One subsystem of AGORA2 Klebsiella pneumoniae subsp pneumoniae 12 3578, a genome-scale metabolic model of Klebsiella pneumoniae subsp pneumoniae 12 3578, version 2.01: 31 reactions and 59 genes.
Reactions are grouped by the subsystem they have in other AGORA2 strains.

- D-Allose + ATP <=> ADP + D-Allose 6-phosphate + H+ in the cytoplasm. ATP:D-allose 6-phosphotransferase, encoded by WP_004204591.1.
- 2-(alpha-D-Mannosyl)-3-phosphoglycerate + H2O <=> H+ + 2(alpha-D-Mannosyl)-D-glycerate + phosphate in the cytoplasm. alpha-D-mannosyl-3-phosphoglycerate phosphohydrolase, encoded by WP_004886041.1.
- beta-D-Fructose 2-phosphate + H2O <=> D-Fructose + H+ + phosphate in the cytoplasm. D-Fructose 2-phosphate phosphatase, encoded by WP_017900227.1.
- ATP + D-Fructose => ADP + D-Fructose 6-phosphate + H+ in the cytoplasm. Hexokinase (D-Fructose:ATP) (EC 2.7.1.1, 2.7.1.4), no gene assigned.
- ADP + D-Fructose 6-phosphate <=> AMP + D-Fructose 1,6-bisphosphate + H+ in the cytoplasm. ADP:D-fructose-6-phosphate 1-phosphotransferase, encoded by J175_RS0109580 or WP_017899873.1 or WP_017899647.1 or J175_RS0103070 or J175_RS0104295.
- D-Mannitol 1-phosphate + NAD+ <=> D-Fructose 6-phosphate + H+ + NADH in the cytoplasm. mannitol-1-phosphate 5-dehydrogenase (EC 1.1.1.17), encoded by WP_004205038.1 or J175_RS0114130 or WP_004205038.1 or J175_RS0114130.
- D-Mannose 6-phosphate <=> D-Fructose 6-phosphate in the cytoplasm. Mannose-6-Phosphate Isomerase (EC 5.3.1.8), encoded by WP_004204108.1 or J175_RS0101125 or J175_RS0117345 or J175_RS0110230.
- NAD+ + D-Sorbitol 6-phosphate <=> D-Fructose 6-phosphate + H+ + NADH in the cytoplasm. sorbitol-6-phosphate dehydrogenase (EC 1.1.1.140), encoded by J175_RS0127330 or J175_RS0127330.
- ATP + D-Fructose => ADP + D-Fructose 1-phosphate + H+ in the cytoplasm. Ketohexokinase (EC 2.7.1.3), encoded by J175_RS0128215.
- D-Fructose 1-phosphate <=> Dihydroxyacetone phosphate + D-Glyceraldehyde in the cytoplasm. D-Fructose 1-Phosphate D-Glyceraldehyde-3-Phosphate-Lyase (EC 4.1.2.13), encoded by J175_RS0110965 or J175_RS0103075.
- L-Fuculose 1-phosphate <=> Dihydroxyacetone phosphate + (S)-lactaldehyde in the cytoplasm. L-fuculose 1-phosphate aldolase (EC 4.1.2.17), encoded by J175_RS0105370 or J175_RS0128365.
- L-Rhamnulose 1-phosphate <=> Dihydroxyacetone phosphate + (S)-lactaldehyde in the cytoplasm. Rhamnulose-1-phosphate aldolase (EC 4.1.2.19), encoded by WP_004203662.1 or J175_RS0111420.
- ATP + D-Glyceraldehyde => ADP + Glyceraldehyde 3-phosphate + H+ in the cytoplasm. Triokinase (EC 2.7.1.28), encoded by WP_004205570.1 or J175_RS0105245 or J175_RS01000000128755.
- D-Mannitol + NAD+ <=> D-Fructose + H+ + NADH in the cytoplasm. D-mannitol dehydrogenase (EC 1.1.1.67, 1.1.1.11), encoded by WP_017899352.1 or J175_RS0106855.
- D-glucose <=> D-Fructose in the cytoplasm. xylose isomerase (EC 5.3.1.5), encoded by WP_017900971.1 or WP_017898922.1 or J175_RS0114040 or J175_RS0123410 or WP_004205019.1 or J175_RS0115080 or WP_004206271.1.
- ATP + Erythritol <=> ADP + D-Erythritol 4-phosphate in the cytoplasm. ATP:erythritol 4-phosphotransferase, encoded by WP_004873089.1 or J175_RS0114435.
- beta-D-fructofuranose 2,6-bisphosphate(4-) + H2O => D-Fructose 6-phosphate + phosphate in the cytoplasm. Fructose-2, 6-Bisphosphate 2-Phosphatase (EC 3.1.3.46), encoded by J175_RS0102505.
- L-fucose <=> L-fuculose in the cytoplasm. L-fucose isomerase (EC 5.3.1.25), encoded by WP_004205524.1 or J175_RS0105380.
- ATP + L-fuculose => ADP + L-Fuculose 1-phosphate + H+ in the cytoplasm. L-fuculokinase (EC 2.7.1.51), encoded by WP_004205522.1 or J175_RS0105385.
- ATP + L-fucose => ADP + L-Fucose 1-phosphate + H+ in the cytoplasm. Fucokinase (EC 2.7.1.52), encoded by J175_RS0106575 or WP_004206143.1 or WP_002912941.1.
- GTP + H+ + D-Mannose 1-phosphate => GDP-alpha-D-mannose(2-) + Diphosphate in the cytoplasm. mannose-1-phosphate guanylyltransferase (EC 2.7.7.13), encoded by WP_012967599.1 or WP_012967599.1.
- GDP + H+ + D-Mannose 1-phosphate => GDP-alpha-D-mannose(2-) + phosphate in the cytoplasm. Mannose-1-Phosphate Guanylyltransferase (GDP) (EC 2.7.7.22), encoded by J175_RS0110230 or J175_RS0110230.
- H2O + mannotriose (beta-1,4) <=> D-Galactose + Melibiose in the cytoplasm. Alpha-galactosidase (EC 3.2.1.22), encoded by J175_RS0114630 or J175_RS0111465 or WP_004203653.1.
- D-Mannitol + NAD+ <=> H+ + D-Mannose + NADH in the cytoplasm. mannitol:NAD+ 1-oxidoreductase, encoded by WP_004206030.1.
- ATP + D-Mannose => ADP + H+ + D-Mannose 6-phosphate in the cytoplasm. Hexokinase (D-Mannose:ATP) (EC 2.7.1.1, 2.7.1.7), no gene assigned.
- D-Mannose 1-phosphate <=> D-Mannose 6-phosphate in the cytoplasm. Phosphomannomutase (EC 5.4.2.8), encoded by J175_RS0110225.
- L-Rhamnose <=> L-Rhamnulose in the cytoplasm. L-rhamnose isomerase (EC 5.3.1.14), encoded by J175_RS0111415 or WP_004203663.1 or J175_RS0111415 or WP_004203663.1.
- ATP + L-Rhamnulose => ADP + H+ + L-Rhamnulose 1-phosphate in the cytoplasm. rhamnulokinase (EC 2.7.1.5), encoded by WP_017899825.1 or J175_RS0111410.
- NAD+ + D-glucitol => D-Fructose + H+ + NADH in the cytoplasm. D-Sorbitol Dehydrogenase (D-Fructose Producing) (EC 1.1.1.14, 1.1.1.15), no gene assigned.
- NADP+ + D-glucitol <=> H+ + NADPH + L-Sorbose in the cytoplasm. D-Sorbitol oxidoreductase, no gene assigned.
- H2O + NAD+ + Salicylaldehyde <=> 2 H+ + NADH + Salicylic acid, o-Hydroxybenzoic acid in the cytoplasm. salicylaldehyde:NAD+ oxidoreductase, encoded by WP_017900269.1 or J175_RS0113380 or WP_017899971.1 or WP_017899512.1 or J175_RS0116550.

Genes: WP_004204591.1, J175_RS0109580, WP_017899873.1, WP_017899647.1, J175_RS0103070, J175_RS0104295, WP_004886041.1, WP_017900227.1, WP_004873089.1, J175_RS0114435, J175_RS0110965, J175_RS0103075, J175_RS0102505, WP_004205524.1, J175_RS0105380, WP_004205522.1, J175_RS0105385, J175_RS0105370, J175_RS0128365, J175_RS0106575, WP_004206143.1, WP_002912941.1, J175_RS0128215, WP_004205038.1, J175_RS0114130, WP_012967599.1, J175_RS0110230, WP_004204108.1, J175_RS0101125, J175_RS0117345, J175_RS0114630, J175_RS0111465, WP_004203653.1, WP_017899352.1, J175_RS0106855, WP_004206030.1, J175_RS0110225, J175_RS0111415, WP_004203663.1, WP_017899825.1, J175_RS0111410, WP_004203662.1, J175_RS0111420, J175_RS0127330, WP_017900269.1, J175_RS0113380, WP_017899971.1, WP_017899512.1, J175_RS0116550, WP_004205570.1, J175_RS0105245, J175_RS01000000128755, WP_017900971.1, WP_017898922.1, J175_RS0114040, J175_RS0123410, WP_004205019.1, J175_RS0115080, WP_004206271.1

Subsystem: Fructose and mannose metabolism